Glutamate metabolism in Acinetobacter baumannii AB TG27343
Subsystem of AGORA2 Acinetobacter baumannii AB TG27343, a genome-scale metabolic model of Acinetobacter baumannii AB TG27343, version 2.01. It holds 10 reactions and 12 genes.

- D-Glutamate <=> L-glutamate in the cytosol. glutamate racemase (EC 5.1.1.3), encoded by 1221288.3.2176.peg or 1221288.3.3329.peg. MetaNetX MNXR31606.
- 2-Oxoglutarate + L-alanine <=> L-glutamate + Pyruvate in the cytosol. L-Alanine Transaminase (EC 2.6.1.2), encoded by 1221288.3.763.peg. Rhea 19456; KEGG R00258; MetaNetX MNXR95698.
- ATP + L-glutamate + Ammonium => ADP + L-glutamine + H+ + phosphate in the cytosol. Glutamine Synthetase (EC 6.3.1.2), encoded by 1221288.3.2961_18.peg. Rhea 16172; KEGG R00253; MetaNetX MNXR100024.
- L-glutamine + H2O => L-glutamate + Ammonium in the cytosol. glutaminase (EC 1.4.1.13, 1.4.7.1, 3.5.1.2, 3.5.1.38, 4.3.3.6, 6.3.4.2, 6.3.5.2, 6.3.5.4, 6.3.5.5), encoded by 1221288.3.3691.peg. Rhea 15892; KEGG R00256; MetaNetX MNXR100030.
- L-glutamate + H2O + NADP+ <=> 2-Oxoglutarate + H+ + NADPH + Ammonium in the cytosol. glutamate dehydrogenase (NADP) (EC 1.4.1.4), encoded by 1221288.3.3760_8.peg. MetaNetX MNXR82980.
- 4-Aminobutanoate + 2-Oxoglutarate => L-glutamate + Succinic semialdehyde in the cytosol. 4-aminobutyrate transaminase (EC 2.6.1.19), encoded by B785_RS0112010.
- 2 L-glutamate + NADP+ <=> 2-Oxoglutarate + L-glutamine + H+ + NADPH in the cytosol. L-Glutamate:NADP+ oxidoreductase (transaminating) (EC 1.4.1.13), encoded by B785_RS0112520 and B785_RS0112515. MetaNetX MNXR31609.
- 2-Oxoglutarate + L-glutamine + H+ + NADH => 2 L-glutamate + NAD+ in the cytosol. glutamate synthase (NADH2) (EC 1.4.1.13), encoded by 1221288.3.2390_1.peg or 1221288.3.2391_2.peg. MetaNetX MNXR31608.
- 1-Pyrroline-5-carboxylate + 2 H2O + NAD+ => L-glutamate + H+ + NADH in the cytosol. 1-pyrroline-5-carboxylate dehydrogenase (EC 1.5.1.12), encoded by B785_RS0103685. MetaNetX MNXR69619.
- L-Glutamate 5-semialdehyde + H2O + NAD+ => L-glutamate + 2 H+ + NADH in the cytosol. 1-pyrroline-5-carboxylate dehydrogenase (EC 1.5.1.12), encoded by B785_RS0103685. MetaNetX MNXR32297.

Genes: B785_RS0112010, 1221288.3.763.peg, 1221288.3.2961_18.peg, 1221288.3.3760_8.peg, 1221288.3.3691.peg, B785_RS0112520, B785_RS0112515, 1221288.3.2176.peg, 1221288.3.3329.peg, 1221288.3.2390_1.peg, 1221288.3.2391_2.peg, B785_RS0103685